AGORA2 Lactobacillus brevis DSM 20054: Glyoxylate and dicarboxylate metabolism
Organism: Lactobacillus brevis DSM 20054
5 reactions and 4 genes.
Reactions are grouped by the subsystem they have in other AGORA2 strains.

1. Glyoxylate Oxidase (GLXO1)
   glyoxylate + H2O + NAD+ -> 2 H+ + NADH + oxalate(2-)  (cytoplasm)
   Genes: FC61_RS08080

2. Glycolate dehydrogenase (NAD) (GLYCLTDx), EC 1.1.1.26
   glyoxylate + H+ + NADH -> glycolate + NAD+  (cytoplasm)
   Genes: FC61_RS00525 or FC61_RS06940

3. Glycolate Dehydrogenase (NADP) (GLYCLTDy), EC 1.1.1.79
   glyoxylate + H+ + NADPH -> glycolate + NADP+  (cytoplasm)
   Genes: FC61_RS06940 or FC61_RS00525 or FC61_RS00525 or FC61_RS06940

4. tartronate semialdehyde reductase irreversible (TRSAR)
   2-Hydroxy-3-oxopropanoate + H+ + NADH -> D-glycerate + NAD+  (cytoplasm)
   Genes: FC61_RS04600

5. tartronate semialdehyde reductase, NADP (TRSARry), EC 1.1.1.60
   2-Hydroxy-3-oxopropanoate + H+ + NADPH <-> D-glycerate + NADP+  (cytoplasm)
   Genes: FC61_RS04600